One subsystem of Tepidimicrobiaceae_MAG_09_testmultiplegenomes (TheMEMOLab/SalmonMicrobialGenomeAtlas_SMGA), a genome-scale metabolic model of an organism or community that the file does not name: 8 reactions and 9 genes.
The model file names no subsystems; reactions are grouped by the subsystem or pathway that their identifiers have in BiGG, VMH, KEGG or MetaCyc, so a group may be only a fragment of its pathway.

reaction | equation | compartment | EC | gene rule | PMID
ATP D ribose 5 phosphotransferase | ATP + D-Ribose => H+ + ADP + Alpha-D-Ribose 5-phosphate | cytosol | 2.7.1.15 | Tepidimicrobiaceae_MAG_09__testmultiplegenomes.RAST.CDS.733 | -
ATP D ribose 5 phosphate diphosphotransferase | ATP + Alpha-D-Ribose 5-phosphate <=> H+ + AMP + 5-Phospho-alpha-D-ribose 1-diphosphate | cytosol | 2.7.6.1 | Tepidimicrobiaceae_MAG_09__testmultiplegenomes.RAST.CDS.646 | -
D ribose 5 phosphate aldose ketose isomerase | Alpha-D-Ribose 5-phosphate <=> D-Ribulose 5-phosphate | cytosol | 5.3.1.6 | Tepidimicrobiaceae_MAG_09__testmultiplegenomes.RAST.CDS.1431 | -
D Ribulose 5 phosphate 3 epimerase | D-Ribulose 5-phosphate <=> D-Xylulose 5-phosphate | cytosol | 5.1.3.1 | Tepidimicrobiaceae_MAG_09__testmultiplegenomes.RAST.CDS.33 or Tepidimicrobiaceae_MAG_09__testmultiplegenomes.RAST.CDS.1022 | -
Sedoheptulose 7 phosphate D glyceraldehyde 3 phosphate glycolaldehyde transferase | Glyceraldehyde 3-phosphate + Sedoheptulose 7-phosphate <=> Alpha-D-Ribose 5-phosphate + D-Xylulose 5-phosphate | cytosol | 2.2.1.1 | Tepidimicrobiaceae_MAG_09__testmultiplegenomes.RAST.CDS.1907 or Tepidimicrobiaceae_MAG_09__testmultiplegenomes.RAST.CDS.1908 | -
2 deoxy D ribose 5 phosphate acetaldehyde lyase D glyceraldehyde 3 phosphate forming | 2-Deoxy-D-ribose 5-phosphate <=> Acetaldehyde + Glyceraldehyde 3-phosphate | cytosol | 4.1.2.4 | Tepidimicrobiaceae_MAG_09__testmultiplegenomes.RAST.CDS.1255 | -
sedoheptulose 7 phosphate D glyceraldehyde 3 phosphate glyceronetransferase | Glyceraldehyde 3-phosphate + Sedoheptulose 7-phosphate <=> D-Fructose 6-phosphate + D-Erythrose 4-phosphate | cytosol | 2.2.1.2 | Tepidimicrobiaceae_MAG_09__testmultiplegenomes.RAST.CDS.1648 | -
R02750 | H+ + ADP + 2-Deoxy-D-ribose 5-phosphate <=> ATP + Deoxyribose | cytosol | 2.7.1.15 | Tepidimicrobiaceae_MAG_09__testmultiplegenomes.RAST.CDS.733 | -

Genes: Tepidimicrobiaceae_MAG_09__testmultiplegenomes.RAST.CDS.646, Tepidimicrobiaceae_MAG_09__testmultiplegenomes.RAST.CDS.733, Tepidimicrobiaceae_MAG_09__testmultiplegenomes.RAST.CDS.1431, Tepidimicrobiaceae_MAG_09__testmultiplegenomes.RAST.CDS.1255, Tepidimicrobiaceae_MAG_09__testmultiplegenomes.RAST.CDS.33, Tepidimicrobiaceae_MAG_09__testmultiplegenomes.RAST.CDS.1022, Tepidimicrobiaceae_MAG_09__testmultiplegenomes.RAST.CDS.1907, Tepidimicrobiaceae_MAG_09__testmultiplegenomes.RAST.CDS.1908, Tepidimicrobiaceae_MAG_09__testmultiplegenomes.RAST.CDS.1648

Subsystem: Pentose phosphate pathway